# Spermidine Biosynthesis I (SMP0486481)

Organism: Escherichia coli IHE3034
Category: Metabolite Pathway / Metabolic
Propagated by homology from SMP0002054

## Description
Spermidine is formed from decarboxy-SAM and putrescine by catalyzing spermidine synthase (also knowns as polyamine aminopropyltransferase). The source of putrescine is transported from outside of cell by putrescine/spermidine ABC transporter. Decarboxy-SAM comes from S-Adenosylmethionine with catalyzation of adenosylmethionine decarboxylase and cofactors: pyruvic acid and magnesium. The other product of the aminopropyltransferase reaction is S-methyl-5'-thioadenosine (MTA), which can be recycled back to L-methionine in many organisms, but not in E. coli. Inhibition of E. coli adenosylmethionine decarboxylase by spermidine appears to be the most significant regulator of polyamine biosynthesis, probably limiting it when the intracellular spermidine concentration becomes excessive. In E. coli most intracellular spermidine is bound to nucleic acids and phospholipids. (EcoCyc)

## References
PMID 3316212, PMID 8202364, PMID 9278503, PMID 2666401, PMID 3526348, PMID 8366082, PMID 1939142, PMID 8905232